Glycerophospholipid metabolism in Streptococcus pneumoniae GA40183
Subsystem of AGORA2 Streptococcus pneumoniae GA40183, a genome-scale metabolic model of Streptococcus pneumoniae GA40183, version 2.01. It holds 122 reactions and 14 genes.

reaction | equation | compartment | EC | gene rule | PMID
AIHPDCOATA: 14-methyl-hexa-decanoyl-ACP[acyl-carrier-protein] transferase | 14-methyl-hexa-decanoyl-ACP + Coenzyme A ⇌ acyl carrier protein + fa12coa,Anteiso-C17:0 CoA Anteisoheptadecanoyl-CoA | cytosol | 2.3.1.180 | CN55_RS05335 | -
2MBCOATA: 2-methylbutanoyl-CoA[acyl-carrier-protein] transferase | 2-methylbutanoyl-CoA(4-) + acyl carrier protein ⇌ 2-methylbutanoyl-ACP,2-methylbutyryl-ACP + Coenzyme A | cytosol | 2.3.1.180 | CN55_RS05335 | -
AIPDCOATA: 12-methyl-tetra-decanoyl-ACP[acyl-carrier-protein] transferase | 12-methyl-tetra-decanoyl-ACP + Coenzyme A ⇌ acyl carrier protein + fa4coa,Anteiso-C15:0 CoA Anteisopentadecanoyl-CoA | cytosol | 2.3.1.180 | CN55_RS05335 | -
IBCOATA: 2-methylpropionyl-CoA[acyl-carrier-protein] transferase | acyl carrier protein + isobutyryl-CoA(4-) ⇌ 2-methylpropionyl-ACP,isobutyryl-ACP + Coenzyme A | cytosol | 2.3.1.180 | CN55_RS05335 | -
IHDCOATA: 14-methyl-pentadecanoyl-ACP[acyl-carrier-protein] transferase | 14-methyl-pentadecanoyl-ACP + Coenzyme A ⇌ acyl carrier protein + fa6coa,Iso-C16:0 CoA Isohexadecanoyl-CoA | cytosol | 2.3.1.180 | CN55_RS05335 | -
IHPDCOATA: 15-methyl-hexa-decanoyl-ACP[acyl-carrier-protein] transferase | 15-methyl-hexa-decanoyl-ACP + Coenzyme A ⇌ acyl carrier protein + fa11coa, Iso-C17:0 CoA Isoheptadecanoyl-CoA | cytosol | 2.3.1.180 | CN55_RS05335 | -
IPDCOATA: 13-methyl-tetra-decanoyl-ACP[acyl-carrier-protein] transferase | 13-methyl-tetra-decanoyl-ACP + Coenzyme A ⇌ acyl carrier protein + fa3coa,Iso-C15:0 CoA Isopentadecanoyl-CoA | cytosol | 2.3.1.180 | CN55_RS05335 | -
ITDCOATA: 12-methyl-tridecanoyl-ACP[acyl-carrier-protein] transferase | 12-methyl-tridecanoyl-ACP + Coenzyme A ⇌ acyl carrier protein + fa1coa,Iso-C14:0 CoA Isotetradecanoyl-CoA | cytosol | 2.3.1.180 | CN55_RS05335 | -
IVCOATA: 3-methylbutanoyl-CoA[acyl-carrier-protein] transferase | acyl carrier protein + Isovaleryl-CoA ⇌ 3-methylbutanoyl-ACP,isovaleryl-ACP + Coenzyme A | cytosol | 2.3.1.180 | CN55_RS05335 | -
PMTCOATA: hexadecanoyl-ACP[acyl-carrier-protein] transferase | Coenzyme A + Palmitoyl-ACP (n-C16:0ACP) ⇌ acyl carrier protein + Palmitoyl-CoA (n-C16:0CoA) | cytosol | 2.3.1.180 | CN55_RS05335 | -
STCOATA: stearyl-ACP[acyl-carrier-protein] transferase | Coenzyme A + Octadecanoyl-ACP (n-C18:0ACP) ⇌ acyl carrier protein + Stearoyl-CoA (n-C18:0CoA) | cytosol | 2.3.1.180 | CN55_RS05335 | -
TDCOATA: tetradecanoyl-ACP[acyl-carrier-protein] transferase | Coenzyme A + Myristoyl-ACP (n-C14:0ACP) ⇌ acyl carrier protein + Tetradecanoyl-CoA (n-C14:0CoA) | cytosol | 2.3.1.180 | CN55_RS05335 | -
ACOAAGPAT140: myristoyl-1-acylglycerol-3-phosphate O-acyltransferase | 1-tetradecanoyl-sn-glycerol 3-phosphate + Tetradecanoyl-CoA (n-C14:0CoA) → Coenzyme A + 1,2-ditetradecanoyl-sn-glycerol 3-phosphate | cytosol | 2.3.1.51 | CN55_RS09175 | -
DASYN140: CDP-diacylglycerol synthetase (n-C14:0) | CTP + proton + 1,2-ditetradecanoyl-sn-glycerol 3-phosphate → CDP-1,2-ditetradecanoylglycerol + Diphosphate | cytosol | 2.7.7.41 | CN55_RS04400 | -
PGSA140: Phosphatidylglycerol synthase (n-C14:0) | CDP-1,2-ditetradecanoylglycerol + Glycerol 3-phosphate → CMP + proton + Phosphatidylglycerophosphate (ditetradecanoyl, n-C14:0) | cytosol | 2.7.8.5 | CN55_RS13885 | -
PGPP140: phosphatidylglycerol phosphate phosphatase (n-C14:0) | Water + Phosphatidylglycerophosphate (ditetradecanoyl, n-C14:0) → Phosphatidylglycerol (ditetradecanoyl, n-C14:0) + hydrogenphosphate | cytosol | 3.1.3.27 | CN55_RS12270 | -
CLPNS140: myristoyl-cardiolipin synthase | 2 Phosphatidylglycerol (ditetradecanoyl, n-C14:0) ⇌ cardiolipin (tetratetradecanoyl, n-C14:0) + Glycerol | cytosol | 2.7.8.- | CN55_RS04085 | -
CLPNS160: palmitoyl-cardiolipin synthase | 2 Phosphatidylglycerol (dihexadecanoyl, n-C16:0) ⇌ cardiolipin (tetrahexadecanoyl, n-C16:0) + Glycerol | cytosol | 2.7.8.- | CN55_RS04085 | -
CLPNS180: stearoyl-cardiolipin synthase | 2 Phosphatidylglycerol (dioctadecanoyl, n-C18:0) ⇌ cardiolipin (tetraoctadecanoyl, n-C18:0) + Glycerol | cytosol | 2.7.8.- | CN55_RS04085 | -
CLPNSAI15: anteisopentadecanoyl-cardiolipin synthase | 2 Phosphatidylglycerol (12-methyl-tetradecanoyl, anteiso-C15) ⇌ cardiolipin (12-methyl-tetradecanoyl, anteiso-C15) + Glycerol | cytosol | 2.7.8.- | CN55_RS04085 | -
CLPNSAI17: anteisoheptadecanoyl-cardiolipin synthase | 2 Phosphatidylglycerol (14-methyl-hexadecanoyl, anteiso-C17) ⇌ cardiolipin (14-methyl-hexadecanoyl, anteiso-C17) + Glycerol | cytosol | 2.7.8.- | CN55_RS04085 | -
CLPNSI14: isotetradecanoyl-cardiolipin synthase | 2 Phosphatidylglycerol (12-methyltridecanoyl, iso-C14) ⇌ cardiolipin (12-methyl-tridecanoyl, iso-C14) + Glycerol | cytosol | 2.7.8.- | CN55_RS04085 | -
CLPNSI15: isopentadecanoyl-cardiolipin synthase | 2 Phosphatidylglycerol (13-methyltetradecanoyl, iso-C15) ⇌ cardiolipin (13-methyl-tetradecanoyl, iso-C15) + Glycerol | cytosol | 2.7.8.- | CN55_RS04085 | -
CLPNSI16: isohexadecanoyl-cardiolipin synthase | 2 Phosphatidylglycerol (14-methylpentadecanoyl, iso-C16) ⇌ cardiolipin (14-methyl-pentadecanoyl, iso-C16) + Glycerol | cytosol | 2.7.8.- | CN55_RS04085 | -
CLPNSI17: isoheptadecanoyl-cardiolipin synthase | 2 Phosphatidylglycerol (15-methyl-hexadecanoyl, iso-C17) ⇌ cardiolipin (15-methyl-hexadecanoyl, iso-C17) + Glycerol | cytosol | 2.7.8.- | CN55_RS04085 | -
GLYCDx: Glycerol dehydrogenase | Glycerol + Nicotinamide adenine dinucleotide → glycerone + proton + Nicotinamide adenine dinucleotide - reduced | cytosol | 1.1.1.6 | CN55_RS04360 | -
GLYK: Glycerol Kinase | ATP + Glycerol → ADP + Glycerol 3-phosphate + proton | cytosol | 2.7.1.30 | CN55_RS13685 | -
G3PAT120: glycerol-3-phosphate acyltransferase (C12:0) | Dodecanoyl-ACP (n-C12:0ACP) + Glycerol 3-phosphate → 1-acyl-sn-glycerol 3-phosphate(2-) + acyl carrier protein | cytosol | 2.3.1.15 | CN55_RS08165 and CN55_RS03325 | -
AGPAT120: 1-tetradecanoyl-sn-glycerol 3-phosphate O-acyltransferase (n-C12:0) | 1-acyl-sn-glycerol 3-phosphate(2-) + Dodecanoyl-ACP (n-C12:0ACP) → acyl carrier protein + 1,2-didodecanoyl-sn-glycerol 3-phosphate | cytosol | 2.3.1.51 | CN55_RS09175 | -
DASYN120: CDP-diacylglycerol synthetase (n-C12:0) | CTP + proton + 1,2-didodecanoyl-sn-glycerol 3-phosphate → CDP-1,2-didodecanoylglycerol + Diphosphate | cytosol | 2.7.7.41 | CN55_RS04400 | -
PGSA120: Phosphatidylglycerol synthase (n-C12:0) | CDP-1,2-didodecanoylglycerol + Glycerol 3-phosphate → CMP + proton + Phosphatidylglycerophosphate (didodecanoyl, n-C12:0) | cytosol | 2.7.8.5 | CN55_RS13885 | -
PGPP120: phosphatidylglycerol phosphate phosphatase (n-C14:0) | Water + Phosphatidylglycerophosphate (didodecanoyl, n-C12:0) → Phosphatidylglycerol (didodecanoyl, n-C12:0) + hydrogenphosphate | cytosol | 3.1.3.27 | CN55_RS12270 | -
G3PAT140: glycerol-3-phosphate acyltransferase (C14:0) | Glycerol 3-phosphate + Myristoyl-ACP (n-C14:0ACP) → 1-tetradecanoyl-sn-glycerol 3-phosphate + acyl carrier protein | cytosol | 2.3.1.15 | CN55_RS08165 and CN55_RS03325 | -
AGPAT140: 1-tetradecanoyl-sn-glycerol 3-phosphate O-acyltransferase (n-C14:0) | 1-tetradecanoyl-sn-glycerol 3-phosphate + Myristoyl-ACP (n-C14:0ACP) → acyl carrier protein + 1,2-ditetradecanoyl-sn-glycerol 3-phosphate | cytosol | 2.3.1.51 | CN55_RS09175 | -
G3PAT141: glycerol-3-phosphate acyltransferase (C14:1) | Glycerol 3-phosphate + cis-tetradec-7-enoyl-[acyl-carrier protein] (n-C14:1) → 1-tetradec-7-enoyl-sn-glycerol 3-phosphate + acyl carrier protein | cytosol | 2.3.1.15 | CN55_RS03325 and CN55_RS08165 | -
AGPAT141: 1-tetradec-7-enoyl-sn-glycerol 3-phosphate O-acyltransferase (n-C14:1) | 1-tetradec-7-enoyl-sn-glycerol 3-phosphate + cis-tetradec-7-enoyl-[acyl-carrier protein] (n-C14:1) → acyl carrier protein + 1,2-ditetradec-7-enoyl-sn-glycerol 3-phosphate | cytosol | 2.3.1.51 | CN55_RS09175 | -
DASYN141: CDP-diacylglycerol synthetase (n-C14:1) | CTP + proton + 1,2-ditetradec-7-enoyl-sn-glycerol 3-phosphate → CDP-1,2-ditetradec-7-enoylglycerol + Diphosphate | cytosol | 2.7.7.41 | CN55_RS04400 | -
PGSA141: Phosphatidylglycerol synthase (n-C14:1) | CDP-1,2-ditetradec-7-enoylglycerol + Glycerol 3-phosphate → CMP + proton + Phosphatidylglycerophosphate (ditetradec-7-enoyl, n-C14:1) | cytosol | 2.7.8.5 | CN55_RS13885 | -
PGPP141: phosphatidylglycerol phosphate phosphatase (n-C14:1) | Water + Phosphatidylglycerophosphate (ditetradec-7-enoyl, n-C14:1) → Phosphatidylglycerol (ditetradec-7-enoyl, n-C14:1) + hydrogenphosphate | cytosol | 3.1.3.27 | CN55_RS12270 | -
G3PAT160: glycerol-3-phosphate acyltransferase (C16:0) | Glycerol 3-phosphate + Palmitoyl-ACP (n-C16:0ACP) → 1-hexadecanoyl-sn-glycerol 3-phosphate + acyl carrier protein | cytosol | 2.3.1.15 | CN55_RS03325 and CN55_RS08165 | -
ACOAAGPAT160: palmitoyl-1-acylglycerol-3-phosphate O-acyltransferase | 1-hexadecanoyl-sn-glycerol 3-phosphate + Palmitoyl-CoA (n-C16:0CoA) → Coenzyme A + 1,2-dihexadecanoyl-sn-glycerol 3-phosphate | cytosol | 2.3.1.51 | CN55_RS09175 | -
DASYN160: CDP-diacylglycerol synthetase (n-C16:0) | CTP + proton + 1,2-dihexadecanoyl-sn-glycerol 3-phosphate → CDP-1,2-dihexadecanoylglycerol + Diphosphate | cytosol | 2.7.7.41 | CN55_RS04400 | -
PGSA160: Phosphatidylglycerol synthase (n-C16:0) | CDP-1,2-dihexadecanoylglycerol + Glycerol 3-phosphate → CMP + proton + Phosphatidylglycerophosphate (dihexadecanoyl, n-C16:0) | cytosol | 2.7.8.5 | CN55_RS13885 | -
PGPP160: phosphatidylglycerol phosphate phosphatase (n-C16:0) | Water + Phosphatidylglycerophosphate (dihexadecanoyl, n-C16:0) → Phosphatidylglycerol (dihexadecanoyl, n-C16:0) + hydrogenphosphate | cytosol | 3.1.3.27 | CN55_RS12270 | -
AGPAT160: 1-hexadecanoyl-sn-glycerol 3-phosphate O-acyltransferase (n-C16:0) | 1-hexadecanoyl-sn-glycerol 3-phosphate + Palmitoyl-ACP (n-C16:0ACP) → acyl carrier protein + 1,2-dihexadecanoyl-sn-glycerol 3-phosphate | cytosol | 2.3.1.51 | CN55_RS09175 | -
G3PAT161: glycerol-3-phosphate acyltransferase (C16:1) | Glycerol 3-phosphate + cis-hexadec-9-enoyl-[acyl-carrier protein] (n-C16:1) → 1-hexadec-9-enoyl-sn-glycerol 3-phosphate + acyl carrier protein | cytosol | 2.3.1.15 | CN55_RS03325 and CN55_RS08165 | -
AGPAT161: 1-hexadec-7-enoyl-sn-glycerol 3-phosphate O-acyltransferase (n-C16:1) | 1-hexadec-9-enoyl-sn-glycerol 3-phosphate + cis-hexadec-9-enoyl-[acyl-carrier protein] (n-C16:1) → acyl carrier protein + 1,2-dihexadec-9-enoyl-sn-glycerol 3-phosphate | cytosol | 2.3.1.51 | CN55_RS09175 | -
DASYN161: CDP-diacylglycerol synthetase (n-C16:1) | CTP + proton + 1,2-dihexadec-9-enoyl-sn-glycerol 3-phosphate → CDP-1,2-dihexadec-9-enoylglycerol + Diphosphate | cytosol | 2.7.7.41 | CN55_RS04400 | -
PGSA161: Phosphatidylglycerol synthase (n-C16:1) | CDP-1,2-dihexadec-9-enoylglycerol + Glycerol 3-phosphate → CMP + proton + Phosphatidylglycerophosphate (dihexadec-9-enoyl, n-C16:1) | cytosol | 2.7.8.5 | CN55_RS13885 | -
PGPP161: phosphatidylglycerol phosphate phosphatase (n-C16:1) | Water + Phosphatidylglycerophosphate (dihexadec-9-enoyl, n-C16:1) → Phosphatidylglycerol (dihexadec-9-enoyl, n-C16:1) + hydrogenphosphate | cytosol | 3.1.3.27 | CN55_RS12270 | -
G3PAT180: glycerol-3-phosphate acyltransferase (C18:0) | Glycerol 3-phosphate + Octadecanoyl-ACP (n-C18:0ACP) → 1-octadecanoyl-sn-glycerol 3-phosphate + acyl carrier protein | cytosol | 2.3.1.15 | CN55_RS03325 and CN55_RS08165 | -
ACOAAGPAT180: stearoyl-1-acylglycerol-3-phosphate O-acyltransferase | 1-octadecanoyl-sn-glycerol 3-phosphate + Stearoyl-CoA (n-C18:0CoA) → Coenzyme A + 1,2-dioctadecanoyl-sn-glycerol 3-phosphate | cytosol | 2.3.1.51 | CN55_RS09175 | -
DASYN180: CDP-diacylglycerol synthetase (n-C18:0) | CTP + proton + 1,2-dioctadecanoyl-sn-glycerol 3-phosphate → CDP-1,2-dioctadecanoylglycerol + Diphosphate | cytosol | 2.7.7.41 | CN55_RS04400 | -
PGSA180: Phosphatidylglycerol synthase (n-C18:0) | CDP-1,2-dioctadecanoylglycerol + Glycerol 3-phosphate → CMP + proton + Phosphatidylglycerophosphate (dioctadecanoyl, n-C18:0) | cytosol | 2.7.8.5 | CN55_RS13885 | -
PGPP180: phosphatidylglycerol phosphate phosphatase (n-C18:0) | Water + Phosphatidylglycerophosphate (dioctadecanoyl, n-C18:0) → Phosphatidylglycerol (dioctadecanoyl, n-C18:0) + hydrogenphosphate | cytosol | 3.1.3.27 | CN55_RS12270 | -
PSSA180: Phosphatidylserine syntase (n-C18:0) | CDP-1,2-dioctadecanoylglycerol + L-serine → CMP + proton + phosphatidylserine (dioctadecanoyl, n-C18:0) | cytosol | 2.7.8.8 | - | -
PSD180: Phosphatidylserine decarboxylase (n-C18:0) | proton + phosphatidylserine (dioctadecanoyl, n-C18:0) → Carbon dioxide + phosphatidylethanolamine (dioctadecanoyl, n-C18:0) | cytosol | 4.1.1.65 | - | -
PAPA180: Phosphatidate phosphatase (n-C18:0) | Water + 1,2-dioctadecanoyl-sn-glycerol 3-phosphate → 1,2-Diacyl-sn-glycerol (dioctadecanoyl, n-C18:0) + hydrogenphosphate | cytosol | 3.1.3.4 | - | -
DAGK180: diacylglycerol kinase (n-C18:0) | 1,2-Diacyl-sn-glycerol (dioctadecanoyl, n-C18:0) + ATP → ADP + proton + 1,2-dioctadecanoyl-sn-glycerol 3-phosphate | cytosol | 2.7.1.107 | CN55_RS07575 | -
AGPAT180: 1-octadecanoyl-sn-glycerol 3-phosphate O-acyltransferase (n-C18:0) | 1-octadecanoyl-sn-glycerol 3-phosphate + Octadecanoyl-ACP (n-C18:0ACP) → acyl carrier protein + 1,2-dioctadecanoyl-sn-glycerol 3-phosphate | cytosol | 2.3.1.51 | CN55_RS09175 | -
G3PAT181: glycerol-3-phosphate acyltransferase (C18:1) | Glycerol 3-phosphate + cis-octadec-11-enoyl-[acyl-carrier protein] (n-C18:1) → 1-octadec-11-enoyl-sn-glycerol 3-phosphate + acyl carrier protein | cytosol | 2.3.1.15 | CN55_RS03325 and CN55_RS08165 | -
AGPAT181: 1-octadec-7-enoyl-sn-glycerol 3-phosphate O-acyltransferase (n-C18:1) | 1-octadec-11-enoyl-sn-glycerol 3-phosphate + cis-octadec-11-enoyl-[acyl-carrier protein] (n-C18:1) → acyl carrier protein + 1,2-dioctadec-11-enoyl-sn-glycerol 3-phosphate | cytosol | 2.3.1.51 | CN55_RS09175 | -
DASYN181: CDP-diacylglycerol synthetase (n-C18:1) | CTP + proton + 1,2-dioctadec-11-enoyl-sn-glycerol 3-phosphate → CDP-1,2-dioctadec-11-enoylglycerol + Diphosphate | cytosol | 2.7.7.41 | CN55_RS04400 | -
PGSA181: Phosphatidylglycerol synthase (n-C18:1) | CDP-1,2-dioctadec-11-enoylglycerol + Glycerol 3-phosphate → CMP + proton + Phosphatidylglycerophosphate (dioctadec-11-enoyl, n-C18:1) | cytosol | 2.7.8.5 | CN55_RS13885 | -
PGPP181: phosphatidylglycerol phosphate phosphatase (n-C18:1) | Water + Phosphatidylglycerophosphate (dioctadec-11-enoyl, n-C18:1) → Phosphatidylglycerol (dioctadec-11-enoyl, n-C18:1) + hydrogenphosphate | cytosol | 3.1.3.27 | CN55_RS12270 | -
G3PATAI15: anteisopentadecanoyl-glycerol-3-phosphate O-acyltransferase | fa4coa,Anteiso-C15:0 CoA Anteisopentadecanoyl-CoA + Glycerol 3-phosphate + proton → 1-anteisopentadecanoyl-sn-glycerol 3-phosphate (12-methyl-tetradecanoyl, anteiso-C15) + Coenzyme A | cytosol | 2.3.1.15 | CN55_RS03325 and CN55_RS08165 | -
ACOAAGPATAI15: anteisopentadecanoyl-1-acylglycerol-3-phosphate O-acyltransferase | 1-anteisopentadecanoyl-sn-glycerol 3-phosphate (12-methyl-tetradecanoyl, anteiso-C15) + fa4coa,Anteiso-C15:0 CoA Anteisopentadecanoyl-CoA → Coenzyme A + proton + 1,2-dianteisopentadecanoyl-sn-glycerol 3-phosphate (12-methyl-tetradecanoyl, anteiso-C15) | cytosol | 2.3.1.51 | CN55_RS09175 | -
DASYNAI15: anteisopentadecanoyl-phosphatidate cytidylyltransferase | CTP + proton + 1,2-dianteisopentadecanoyl-sn-glycerol 3-phosphate (12-methyl-tetradecanoyl, anteiso-C15) → CDP-1,2-dianteisopentadecanoylglycerol (12-methyl-tetradecanoyl, anteiso-C15) + Diphosphate | cytosol | 2.7.7.41 | CN55_RS04400 | -
PGSAAI15: anteisopentadecanoyl-CDPdiacylglycerolsn-glycerol-3-phosphate 3-phosphatidyltransferase | CDP-1,2-dianteisopentadecanoylglycerol (12-methyl-tetradecanoyl, anteiso-C15) + Glycerol 3-phosphate → CMP + proton + Phosphatidylglycerophosphate (12-methyl-tetradecanoyl, anteiso-C15) | cytosol | 2.7.8.5 | CN55_RS13885 | -
PGPPAI15: anteisopentadecanoyl-Phosphatidylglycerophosphate phosphohydrolase | Water + Phosphatidylglycerophosphate (12-methyl-tetradecanoyl, anteiso-C15) → Phosphatidylglycerol (12-methyl-tetradecanoyl, anteiso-C15) + hydrogenphosphate | cytosol | 3.1.3.27 | CN55_RS12270 | -
G3PATAI17: anteisoheptadecanoyl-glycerol-3-phosphate O-acyltransferase | fa12coa,Anteiso-C17:0 CoA Anteisoheptadecanoyl-CoA + Glycerol 3-phosphate → 1-anteisoheptadecanoyl-sn-glycerol 3-phosphate (14-methyl-hexadecanoyl, anteiso-C17) + Coenzyme A | cytosol | 2.3.1.15 | CN55_RS03325 and CN55_RS08165 | -
ACOAAGPATAI17: anteisoheptadecanoyl-1-acylglycerol-3-phosphate O-acyltransferase | 1-anteisoheptadecanoyl-sn-glycerol 3-phosphate (14-methyl-hexadecanoyl, anteiso-C17) + fa12coa,Anteiso-C17:0 CoA Anteisoheptadecanoyl-CoA → Coenzyme A + 1,2-dianteisoheptadecanoyl-sn-glycerol 3-phosphate (14-methyl-hexadecanoyl, anteiso-C17) | cytosol | 2.3.1.51 | CN55_RS09175 | -
DASYNAI17: anteisoheptadecanoyl-phosphatidate cytidylyltransferase | CTP + proton + 1,2-dianteisoheptadecanoyl-sn-glycerol 3-phosphate (14-methyl-hexadecanoyl, anteiso-C17) → CDP-1,2-dianteisoheptadecanoylglycerol (14-methyl-hexadecanoyl, anteiso-C17) + Diphosphate | cytosol | 2.7.7.41 | CN55_RS04400 | -
PGSAAI17: anteisoheptadecanoyl-CDPdiacylglycerolsn-glycerol-3-phosphate 3-phosphatidyltransferase | CDP-1,2-dianteisoheptadecanoylglycerol (14-methyl-hexadecanoyl, anteiso-C17) + Glycerol 3-phosphate → CMP + proton + Phosphatidylglycerophosphate (14-methyl-hexadecanoyl, anteiso-C17) | cytosol | 2.7.8.5 | CN55_RS13885 | -
PGPPAI17: anteisoheptadecanoyl-Phosphatidylglycerophosphate phosphohydrolase | Water + Phosphatidylglycerophosphate (14-methyl-hexadecanoyl, anteiso-C17) → Phosphatidylglycerol (14-methyl-hexadecanoyl, anteiso-C17) + hydrogenphosphate | cytosol | 3.1.3.27 | CN55_RS12270 | -
PSSAAI17: anteisoheptadecanoyl-CDPdiacylglycerol-serine O-phosphatidyltransferase | CDP-1,2-dianteisoheptadecanoylglycerol (14-methyl-hexadecanoyl, anteiso-C17) + L-serine → CMP + proton + Phosphatidylserine (14-methyl-hexadecanoyl, anteiso-C17) | cytosol | 2.7.8.8 | - | -
PSDAI17: anteisoheptadecanoyl-phosphatidylserine decarboxylase | proton + Phosphatidylserine (14-methyl-hexadecanoyl, anteiso-C17) → Carbon dioxide + Phosphatidylethanolamine (14-methyl-hexadecanoyl, anteiso-C17) | cytosol | 4.1.1.65 | - | -
PAAI17P: anteisoheptadecanoyl-phosphatidic acid phosphatase | Water + 1,2-dianteisoheptadecanoyl-sn-glycerol 3-phosphate (14-methyl-hexadecanoyl, anteiso-C17) → 1,2-Dianteisoheptadecanoyl-sn-glycerol + hydrogenphosphate | cytosol | 3.1.3.4 | - | -
AIHDUDPMG: anteisoheptadecanoyl-UDP-glucosyltransferase (monoglucosyl) | 1,2-Dianteisoheptadecanoyl-sn-glycerol + UDPglucose ⇌ proton + Monoglucosyl-1,2 dianteisoheptadecanoylglycerol + UDP | cytosol | - | - | -
AIHDUPDG: anteisoheptadecanoyl-UDP-glucosyltransferase (diglucosyl) | Monoglucosyl-1,2 dianteisoheptadecanoylglycerol + UDPglucose ⇌ Diglucosyl-1,2 dianteisoheptadecanoylglycerol + proton + UDP | cytosol | - | - | -
IAHDGK: anteisoheptadecanoyl-Diacylglycerol kinase | 1,2-Dianteisoheptadecanoyl-sn-glycerol + ATP → ADP + proton + 1,2-dianteisoheptadecanoyl-sn-glycerol 3-phosphate (14-methyl-hexadecanoyl, anteiso-C17) | cytosol | 2.7.1.107 | CN55_RS07575 | -
G3PATI14: isotetradecanoyl-glycerol-3-phosphate O-acyltransferase | Glycerol 3-phosphate + proton + fa1coa,Iso-C14:0 CoA Isotetradecanoyl-CoA → 1-isotetradecanoyl-sn-glycerol 3-phosphate (12-methyl-tridecanoyl, iso-C14) + Coenzyme A | cytosol | 2.3.1.15 | CN55_RS03325 and CN55_RS08165 | -
ACOAAGPATI14: isotetradecanoyl-1-acylglycerol-3-phosphate O-acyltransferase | 1-isotetradecanoyl-sn-glycerol 3-phosphate (12-methyl-tridecanoyl, iso-C14) + fa1coa,Iso-C14:0 CoA Isotetradecanoyl-CoA → Coenzyme A + proton + 1,2-diisotetradecanoyl-sn-glycerol 3-phosphate (12-methyl-tridecanoyl, iso-C14) | cytosol | 2.3.1.51 | CN55_RS09175 | -
DASYNI14: isotetradecanoyl-phosphatidate cytidylyltransferase | CTP + proton + 1,2-diisotetradecanoyl-sn-glycerol 3-phosphate (12-methyl-tridecanoyl, iso-C14) → CDP-1,2-diisotetradecanoylglycerol (12-methyl-tridecanoyl, iso-C14) + Diphosphate | cytosol | 2.7.7.41 | CN55_RS04400 | -
PGSAI14: isotetradecanoyl-CDPdiacylglycerolsn-glycerol-3-phosphate 3-phosphatidyltransferase | CDP-1,2-diisotetradecanoylglycerol (12-methyl-tridecanoyl, iso-C14) + Glycerol 3-phosphate → CMP + proton + Phosphatidylglycerophosphate (12-methyltridecanoyl, iso-C14) | cytosol | 2.7.8.5 | CN55_RS13885 | -
PGPPI14: isotetradecanoyl-Phosphatidylglycerophosphate phosphohydrolase | Water + Phosphatidylglycerophosphate (12-methyltridecanoyl, iso-C14) → Phosphatidylglycerol (12-methyltridecanoyl, iso-C14) + hydrogenphosphate | cytosol | 3.1.3.27 | CN55_RS12270 | -
G3PATI15: isopentadecanoyl-glycerol-3-phosphate O-acyltransferase | Glycerol 3-phosphate + proton + fa3coa,Iso-C15:0 CoA Isopentadecanoyl-CoA → 1-isopentadecanoyl-sn-glycerol 3-phosphate (13-methyl-tetradecanoyl, iso-C15) + Coenzyme A | cytosol | 2.3.1.15 | CN55_RS08165 and CN55_RS03325 | -
ACOAAGPATI15: isopentadecanoyl-1-acylglycerol-3-phosphate O-acyltransferase | 1-isopentadecanoyl-sn-glycerol 3-phosphate (13-methyl-tetradecanoyl, iso-C15) + fa3coa,Iso-C15:0 CoA Isopentadecanoyl-CoA → Coenzyme A + proton + 1,2-diisopentadecanoyl-sn-glycerol 3-phosphate (13-methyl-tetradecanoyl, iso-C15) | cytosol | 2.3.1.51 | CN55_RS09175 | -
DASYNI15: isopentadecanoyl-phosphatidate cytidylyltransferase | CTP + proton + 1,2-diisopentadecanoyl-sn-glycerol 3-phosphate (13-methyl-tetradecanoyl, iso-C15) → CDP-1,2-diisopentadecanoylglycerol (13-methyl-tetradecanoyl, iso-C15) + Diphosphate | cytosol | 2.7.7.41 | CN55_RS04400 | -
PGSAI15: isopentadecanoyl-CDPdiacylglycerolsn-glycerol-3-phosphate 3-phosphatidyltransferase | CDP-1,2-diisopentadecanoylglycerol (13-methyl-tetradecanoyl, iso-C15) + Glycerol 3-phosphate → CMP + proton + Phosphatidylglycerophosphate (13-methyltetradecanoyl, iso-C15) | cytosol | 2.7.8.5 | CN55_RS13885 | -
PGPPI15: isopentadecanoyl-Phosphatidylglycerophosphate phosphohydrolase | Water + Phosphatidylglycerophosphate (13-methyltetradecanoyl, iso-C15) → Phosphatidylglycerol (13-methyltetradecanoyl, iso-C15) + hydrogenphosphate | cytosol | 3.1.3.27 | CN55_RS12270 | -
G3PATI16: isohexadecanoyl-glycerol-3-phosphate O-acyltransferase | Glycerol 3-phosphate + proton + fa6coa,Iso-C16:0 CoA Isohexadecanoyl-CoA → 1-isohexadecanoyl-sn-glycerol 3-phosphate (14-methyl-pentadecanoyl, iso-C16) + Coenzyme A | cytosol | 2.3.1.15 | CN55_RS08165 and CN55_RS03325 | -
ACOAAGPATI16: isohexadecanoyl-1-acylglycerol-3-phosphate O-acyltransferase | 1-isohexadecanoyl-sn-glycerol 3-phosphate (14-methyl-pentadecanoyl, iso-C16) + fa6coa,Iso-C16:0 CoA Isohexadecanoyl-CoA → Coenzyme A + proton + 1,2-diisohexadecanoyl-sn-glycerol 3-phosphate (14-methyl-pentadecanoyl, iso-C16) | cytosol | 2.3.1.51 | CN55_RS09175 | -
DASYNI16: isohexadecanoyl-phosphatidate cytidylyltransferase | CTP + proton + 1,2-diisohexadecanoyl-sn-glycerol 3-phosphate (14-methyl-pentadecanoyl, iso-C16) → CDP-1,2-diisohexadecanoylglycerol (14-methyl-pentadecanoyl, iso-C16) + Diphosphate | cytosol | 2.7.7.41 | CN55_RS04400 | -
PGSAI16: isohexadecanoyl-CDPdiacylglycerolsn-glycerol-3-phosphate 3-phosphatidyltransferase | CDP-1,2-diisohexadecanoylglycerol (14-methyl-pentadecanoyl, iso-C16) + Glycerol 3-phosphate → CMP + proton + Phosphatidylglycerophosphate (14-methylpentadecanoyl, iso-C16) | cytosol | 2.7.8.5 | CN55_RS13885 | -
PGPPI16: isohexadecanoyl-Phosphatidylglycerophosphate phosphohydrolase | Water + Phosphatidylglycerophosphate (14-methylpentadecanoyl, iso-C16) → Phosphatidylglycerol (14-methylpentadecanoyl, iso-C16) + hydrogenphosphate | cytosol | 3.1.3.27 | CN55_RS12270 | -
G3PATI17: isoheptadecanoyl-glycerol-3-phosphate O-acyltransferase | Glycerol 3-phosphate + fa11coa, Iso-C17:0 CoA Isoheptadecanoyl-CoA → 1-isoheptadecanoyl-sn-glycerol 3-phosphate (15-methyl-hexadecanoyl, iso-C17) + Coenzyme A | cytosol | 2.3.1.15 | CN55_RS03325 and CN55_RS08165 | -
ACOAAGPATI17: isoheptadecanoyl-1-acylglycerol-3-phosphate O-acyltransferase | 1-isoheptadecanoyl-sn-glycerol 3-phosphate (15-methyl-hexadecanoyl, iso-C17) + fa11coa, Iso-C17:0 CoA Isoheptadecanoyl-CoA → Coenzyme A + 1,2-diisoheptadecanoyl-sn-glycerol 3-phosphate (15-methyl-hexadecanoyl, iso-C17) | cytosol | 2.3.1.51 | CN55_RS09175 | -
DASYNI17: isoheptadecanoyl-phosphatidate cytidylyltransferase | CTP + proton + 1,2-diisoheptadecanoyl-sn-glycerol 3-phosphate (15-methyl-hexadecanoyl, iso-C17) → CDP-1,2-diisoheptadecanoylglycerol (15-methyl-hexadecanoyl, iso-C17) + Diphosphate | cytosol | 2.7.7.41 | CN55_RS04400 | -
PGSAI17: isoheptadecanoyl-CDPdiacylglycerolsn-glycerol-3-phosphate 3-phosphatidyltransferase | CDP-1,2-diisoheptadecanoylglycerol (15-methyl-hexadecanoyl, iso-C17) + Glycerol 3-phosphate → CMP + proton + Phosphatidylglycerophosphate (15-methyl-hexadecanoyl, iso-C17) | cytosol | 2.7.8.5 | CN55_RS13885 | -
PGPPI17: isoheptadecanoyl-Phosphatidylglycerophosphate phosphohydrolase | Water + Phosphatidylglycerophosphate (15-methyl-hexadecanoyl, iso-C17) → Phosphatidylglycerol (15-methyl-hexadecanoyl, iso-C17) + hydrogenphosphate | cytosol | 3.1.3.27 | CN55_RS12270 | -
PSSAI17: isoheptadecanoyl-CDPdiacylglycerol-serine O-phosphatidyltransferase | CDP-1,2-diisoheptadecanoylglycerol (15-methyl-hexadecanoyl, iso-C17) + L-serine → CMP + proton + Phosphatidylserine (15-methyl-hexadecanoyl, iso-C17) | cytosol | 2.7.8.8 | - | -
PSDI17: isoheptadecanoyl-phosphatidylserine decarboxylase | proton + Phosphatidylserine (15-methyl-hexadecanoyl, iso-C17) → Carbon dioxide + Phosphatidylethanolamine (15-methyl-hexadecanoyl, iso-C17) | cytosol | 4.1.1.65 | - | -
PAI17P: isoheptadecanoyl-phosphatidic acid phosphatase | Water + 1,2-diisoheptadecanoyl-sn-glycerol 3-phosphate (15-methyl-hexadecanoyl, iso-C17) → 1,2-Diisoheptadecanoyl-sn-glycerol + hydrogenphosphate | cytosol | 3.1.3.4 | - | -
IHDGK: isoheptadecanoyl-Diacylglycerol kinase | 1,2-Diisoheptadecanoyl-sn-glycerol + ATP → ADP + proton + 1,2-diisoheptadecanoyl-sn-glycerol 3-phosphate (15-methyl-hexadecanoyl, iso-C17) | cytosol | 2.7.1.107 | CN55_RS07575 | -
G3PCT: glycerol-3-phosphate cytidylyltransferase | CTP + Glycerol 3-phosphate + proton → CDPglycerol + Diphosphate | cytosol | 2.7.7.39 | - | -
G3PD1: Glycerol-3-Phosphate Dehydrogenase (NAD) | Glycerol 3-phosphate + Nicotinamide adenine dinucleotide ⇌ Dihydroxyacetone phosphate + proton + Nicotinamide adenine dinucleotide - reduced | cytosol | 1.1.1.94 | CN55_RS13235 | -
G3PD2: glycerol-3-phosphate dehydrogenase (NADP) | Glycerol 3-phosphate + Nicotinamide adenine dinucleotide phosphate → Dihydroxyacetone phosphate + proton + Nicotinamide adenine dinucleotide phosphate - reduced | cytosol | 1.1.1.94 | CN55_RS13235 | -
G3PO: glycerol 3 phosphate oxidase | Glycerol 3-phosphate + O2 → Dihydroxyacetone phosphate + Hydrogen peroxide | cytosol | 1.1.3.21 | CN55_RS13680 | -
DAGK120: diacylglycerol kinase (n-C12:0) | 1,2-Diacyl-sn-glycerol (didodecanoyl, n-C12:0) + ATP → ADP + proton + 1,2-didodecanoyl-sn-glycerol 3-phosphate | cytosol | 2.7.1.107 | CN55_RS07575 | -
DAGK140: diacylglycerol kinase (n-C14:0) | 1,2-Diacyl-sn-glycerol (ditetradecanoyl, n-C14:0) + ATP → ADP + proton + 1,2-ditetradecanoyl-sn-glycerol 3-phosphate | cytosol | 2.7.1.107 | CN55_RS07575 | -
DAGK141: diacylglycerol kinase (n-C14:1) | 1,2-Diacyl-sn-glycerol (ditetradec-7-enoyl, n-C14:1) + ATP → ADP + proton + 1,2-ditetradec-7-enoyl-sn-glycerol 3-phosphate | cytosol | 2.7.1.107 | CN55_RS07575 | -
DAGK160: diacylglycerol kinase (n-C16:0) | 1,2-Diacyl-sn-glycerol (dihexadecanoyl, n-C16:0) + ATP → ADP + proton + 1,2-dihexadecanoyl-sn-glycerol 3-phosphate | cytosol | 2.7.1.107 | CN55_RS07575 | -
DAGK161: diacylglycerol kinase (n-C16:1) | 1,2-Diacyl-sn-glycerol (dihexadec-9-enoyl, n-C16:1) + ATP → ADP + proton + 1,2-dihexadec-9-enoyl-sn-glycerol 3-phosphate | cytosol | 2.7.1.107 | CN55_RS07575 | -
DAGK181: diacylglycerol kinase (n-C18:1) | 1,2-Diacyl-sn-glycerol (dioctadec-11-enoyl, n-C18:1) + ATP → ADP + proton + 1,2-dioctadec-11-enoyl-sn-glycerol 3-phosphate | cytosol | 2.7.1.107 | CN55_RS07575 | -
GPDDA1: Glycerophosphodiester Phosphodiesterase (Glycerophosphocholine) | sn-Glycero-3-phosphocholine + Water → Choline + Glycerol 3-phosphate + proton | cytosol | 3.1.4.2, 3.1.4.46 | CN55_RS07445 | -
GPDDA2: Glycerophosphodiester phosphodiesterase (Glycerophosphoethanolamine) | sn-Glycero-3-phosphoethanolamine + Water → Ethanolamine + Glycerol 3-phosphate + proton | cytosol | 3.1.4.46 | CN55_RS07445 | -
GPDDA4: Glycerophosphodiester phosphodiesterase (Glycerophosphoglycerol) | Glycerophosphoglycerol + Water → Glycerol 3-phosphate + Glycerol + proton | cytosol | 3.1.4.46 | CN55_RS07445 | -
IAPDGK: anteisopentadecanoyl-Diacylglycerol kinase | 1,2-Dianteisopentadecanoyl-sn-glycerol + ATP → ADP + proton + 1,2-dianteisopentadecanoyl-sn-glycerol 3-phosphate (12-methyl-tetradecanoyl, anteiso-C15) | cytosol | 2.7.1.107 | CN55_RS07575 | -
IHXDGK: isohexadecanoyl-Diacylglycerol kinase | 1,2-Diisohexadecanoyl-sn-glycerol + ATP → ADP + proton + 1,2-diisohexadecanoyl-sn-glycerol 3-phosphate (14-methyl-pentadecanoyl, iso-C16) | cytosol | 2.7.1.107 | CN55_RS07575 | -
IPDGK: isopentadecanoyl-Diacylglycerol kinase | 1,2-Diisopentadecanoyl-sn-glycerol + ATP → ADP + proton + 1,2-diisopentadecanoyl-sn-glycerol 3-phosphate (13-methyl-tetradecanoyl, iso-C15) | cytosol | 2.7.1.107 | CN55_RS07575 | -
ITDGK: isotetradecanoyl-Diacylglycerol kinase | 1,2-Diisotetradecanoyl-sn-glycerol + ATP → ADP + proton + 1,2-diisotetradecanoyl-sn-glycerol 3-phosphate (12-methyl-tridecanoyl, iso-C14) | cytosol | 2.7.1.107 | CN55_RS07575 | -